AGORA2 Escherichia coli NCCP15657, a genome-scale metabolic model of Escherichia coli NCCP15657: subsystems with one or two reactions

Zeatin biosynthesis
- ATP + Dimethylallyl diphosphate + H+ <=> Isopentenyladenosine-5-triphosphate + Diphosphate in the cytosol. 2-Isopentenyl-diphosphate:ATP delta2-isopentenyltransferase, encoded by WAK_RS0114880 or WP_000764731.1.
- ADP + Dimethylallyl diphosphate + H+ <=> Isopnetenyladenosine-5-diphosphate + Diphosphate in the cytosol. 2-Isopentenyl-diphosphate:ADP delta2-isopentenyltransferase, encoded by WP_000764731.1 or WAK_RS0114880.

Toluene degradation
- (Hydroxymethylphenyl)succinyl-CoA + NAD+ <=> Benzoylsuccinyl-CoA + H+ + NADH in the cytosol. (3S)-3-Hydroxyacyl-CoA:NAD+ oxidoreductase, encoded by WAK_RS0100140 or WAK_RS0110700 or WAK_RS0107985.
- 4-Methylmuconolactone <=> 3-Methylmuconolactone in the cytosol. 4-Carboxymethyl-4-methylbut-2-en-1,4-olide methylmutase, encoded by WP_001295318.1.

Carbon fixation pathways in prokaryotes
- 3-hydroxypropanoyl-CoA(4-) <=> H2O + acryloyl-CoA(4-) in the cytosol. 3-Hydroxypropionyl-CoA hydro-lyase, encoded by (WAK_RS0107985 or WAK_RS0110700) or (WP_001069467.1 or WAK_RS0105520).

Glycine, serine and threonine metabolism
- 2-Aminobut-2-enoate + H2O <=> 2-Oxobutanoate + Ammonium in the cytosol. 2-Aminobut-2-enoate aminohydrolase (spontaneous), encoded by WAK_RS0105920.

Atrazine degradation
- Biuret + H2O <=> Allophanate + Ammonium in the cytosol. biuret amidohydrolase, encoded by WP_000114984.1 or WAK_RS0108080.
- Biuret + H2O + H+ <=> CO2 + Ammonium + Urea in the cytosol. Biuret amidohydrolase, encoded by WAK_RS0108080 or WP_000114984.1.

Transport, extracellular
- Benzamide [extracellular space] <=> Benzamide [periplasm]. Benzamide diffusion extracellular to periplasm, no gene assigned.

C5-branched dibasic acid metabolism
- (3S)-Citryl-CoA <=> Acetyl-CoA + H+ + Oxaloacetate in the cytosol. (3S)-citryl-CoA oxaloacetate-lyase (acetyl-CoA-forming), encoded by WP_000478706.1 or WAK_RS0116315.

Oxidative phosphorylation
- 2 Ferrocytochrome C + Hydrogen peroxide + 2 H+ => 2 Ferricytochrome c + 2 H2O in the cytosol. Cytochrome c peroxidase (EC 1.11.1.5), encoded by WP_000784821.1.
- H2O + Diphosphate => H+ + 2 phosphate in the cytosol. Inorganic Diphosphatase (EC 3.6.1.1), encoded by WP_000055072.1 or WAK_RS0101220.

Steroid metabolism
- 25(S)-trihydroxycoprostanoyl-CoA + NAD+ <=> 3a,7a-Dihydroxy-5b-24-oxocholestanoyl-CoA + H+ + NADH in the cytosol. 3alpha,7alpha,24-trihydroxy-5beta-cholestanoyl-CoA oxidoreductase (NAD), encoded by WAK_RS0107985 or WAK_RS0110700 or WAK_RS0100140.
- 11-deoxycorticosterone <=> 20-Hydroxy-3-oxopregn-4-en-21-al in the cytosol. 11-Deoxycorticosterone ketol-isomerase, encoded by WAK_RS0112880 or WP_000724153.1.

Biosynthesis of siderophore group nonribosomal peptides
- H2O + Isochorismate => 2,3-Dihydro-2,3-dihydroxybenzoate + Pyruvate in the cytosol. isochorismatase (EC 3.3.2.1), encoded by WAK_RS0119470.
- 2,3-Dihydro-2,3-dihydroxybenzoate + NAD+ <=> 2,3-Dihydroxybenzoate + H+ + NADH in the cytosol. 2,3-dihydro-2,3-dihydroxybenzoate dehydrogenase (EC 1.3.1.28), encoded by WAK_RS0119475.

Nicotine degradation
- 2,3-Dimethylmalate <=> Propionate + Pyruvate in the cytosol. 2,3-Dimethylmalate pyruvate-lyase, encoded by WP_000639996.1.

Primary amine metabolism
- FAD + H2O + trimethylamine => FADH2 + H+ + Trimethylamine N-oxide in the cytosol. NADH:trimethylamine-N-oxide oxidoreductase, irreversible, encoded by WAK_RS0105700 or WAK_RS0115875.
- 2 H+ + NADH + Trimethylamine N-oxide => H2O + NAD+ + trimethylamine in the cytosol. NADH:trimethylamine-N-oxide oxidorductase, irreversible, encoded by WAK_RS0105700 or WAK_RS0115875.

Diterpenoid biosynthesis
- 2-Oxoglutarate + Gibberellin A9 + O2 <=> CO2 + Gibberellin A4 + Succinate in the cytosol. (Gibberellin-9),2-oxoglutarate:oxygen oxidoreductase (3beta-hydroxylating), encoded by WP_000004049.1.
- 2-Oxoglutarate + Gibberellin 20 + O2 => CO2 + Gibberellin 1 + Succinate in the cytosol. (Gibberellin-20),2-oxoglutarate:oxygen oxidoreductase (3beta-hydroxylating), encoded by WP_000004049.1.

Heparan sulfate degradation
- H2O + Lactulose => D-Fructose + D-Galactose in the cytosol. B-galactosidase (Lactulose), encoded by 1169863.3.2885_12.peg or 1169863.3.3681_12.peg.

tRNA Charging
- L-Glutamyl-tRNA(Glu) + H+ + NADPH => L-Glutamate 1-semialdehyde + NADP+ + tRNA (Glu) in the cytosol. glutamyl-tRNA reductase (EC 1.2.1.70), encoded by WP_000173200.1 or WAK_RS0116780.
- ATP + L-glutamate + tRNA (Glu) => AMP + L-Glutamyl-tRNA(Glu) + Diphosphate in the cytosol. Glutamyl-tRNA synthetase (EC 6.1.1.17), encoded by WAK_RS0110985.

Glycosphingolipid metabolism
- gibberellin A1(1-) + H2O => GA2 + D-Galactose in the cytosol. Beta-Galactosidase (EC 3.2.1.23), encoded by WAK_RS0118345.

Arachidonic acid metabolism
- 5(S)-HPETE(1-) + 2 Reduced glutathione => 5(S)-HETE + Oxidized glutathione + H2O in the cytosol. Glutathione Peroxidase (EC 1.11.1.9), encoded by WAK_RS0104795 or WP_001154187.1.

Taurine and hypotaurine metabolism
- L-cysteate(1-) + H+ => CO2 + Taurine in the cytosol. 3-Sulfoalanine Carboxy-Lyase (EC 4.1.1.15, 4.1.1.29), encoded by WP_000978647.1 or WP_001295380.1.
- L-arginine + Taurine <=> Ornithine + Taurocyamine in the cytosol. L-arginine:taurine amidinotransferase, encoded by WAK_RS0120615 or WAK_RS0111265 or WAK_RS0106260 or WAK_RS0102410.

Histone phosphorylation
- Protein serine <=> [Protein]-D-serine in the cytosol. [Protein]-L-serine epimerase, encoded by WAK_RS0106370 or WP_000201827.1.
- ATP + Protein histidine => ADP + H+ + Protein N-pros-phosphohistidine in the cytosol. ATP:protein-L-histidine N(pi)-phosphotransferase, encoded by WAK_RS0110480 or WP_000095707.1 or WAK_RS0114560.

Limonene and pinene degradation
- cis-2-Methyl-5-isopropylhexa-2,5-dienal + H2O + NAD+ <=> cis-2-Methyl-5-isopropylhexa-2,5-dienoic acid + 2 H+ + NADH in the cytosol. cis-2-Methyl-5-isopropylhexa-2,5-dienal dehydrogenase, encoded by WP_001289165.1 or WP_000799956.1 or WAK_RS0108765.
- H2O + NAD+ + trans-2-Methyl-5-isopropylhexa-2,5-dienal <=> 2 H+ + NADH + trans-2-Methyl-5-isopropylhexa-2,5-dienoic acid in the cytosol. trans-2-Methyl-5-isopropylhexa-2,5-dienal dehydrogenase, encoded by WP_001289165.1 or WAK_RS0108765 or WP_000799956.1.

Naphthalene degradation
- 2-Methylnaphthalene + Fumarate => Naphthyl-2-methyl-succinic acid in the cytosol. Spore photoproduct lyase (EC 4.1.99.-), encoded by WP_001076997.1.
- Naphthyl-2-methyl-succinic acid + Succinyl-CoA <=> Naphthyl-2-methyl-succinyl-CoA + Succinate in the cytosol. Acetyl-CoA:acetoacetyl-CoA transferase, alpha subunit (EC 2.8.3.8) (EC 2.8.3.-), encoded by WAK_RS0104715 and WAK_RS0104715.

D-Arginine and D-ornithine metabolism
- Ornithine <=> D-ornithinium(1+) in the cytosol. Ornithine racemase, encoded by WAK_RS0110700 or WAK_RS0107985.

Cyanoamino acid metabolism
- (Z)-Phenylacetaldehyde oxime <=> Benzyl cyanide + H2O in the cytosol. (Z)-phenylacetaldehyde-oxime hydro-lyase, encoded by WP_000197840.1 or WAK_RS0101410 or WAK_RS0116675.

CoA catabolism
- H2O + pantetheine => cysteaminium + (R)-Pantothenate in the cytosol. (R)-Pantetheine Amidohydrolase (EC 3.5.1.92), encoded by WP_000368506.1 or WAK_RS0104975.
- N-[(R)-pantothenoyl]-L-cysteinate + ATP <=> N-((R)-4-Phosphopantothenoyl)-L-cysteine + ADP + H+ in the cytosol. ATP:Pantothenate 4-Phosphotransferase (EC 2.7.1.33), encoded by WAK_RS0124215.

Lipoate metabolism
- ATP + Lipoate <=> lipoyl-AMP(1-) + Diphosphate in the cytosol. RE1944 (EC 2.3.1.65), encoded by WAK_RS0102300 or WAK_RS0102295.

Carbon fixation in photosynthetic organisms
- H2O + Sedoheptulose 1,7-bisphosphate => phosphate + Sedoheptulose 7-phosphate in the cytosol. Sedoheptulose 1,7-bisphosphate 1-phosphohydrolase, encoded by WAK_RS0103860.

Isoquinoline alkaloid biosynthesis
- S-Adenosyl-L-methionine + Phospholipid olefinic fatty acid <=> S-Adenosyl-L-homocysteine + H+ + Phospholipid methylene fatty acid in the cytosol. S-Adenosyl-L-methionine:unsaturated-phospholipid methyltransferase, encoded by WAK_RS0107930.

Selenoamino acid metabolism
- ATP + H2O + Selenide => AMP + phosphate + Selenophosphate in the cytosol. Selenophosphate Synthase (EC 2.7.9.3), encoded by WAK_RS0105080 or (WP_000362869.1 or WP_001299203.1).

Bile acid synthesis
- NAD+ + 5beta-cholestane-3alpha,7alpha,26-triol <=> H+ + NADH + 3alpha,7alpha-dihydroxy-5beta-cholestan-26-al in the cytosol. Alcohol Dehydrogenase Bile Acid Biosynthesis, encoded by WAK_RS0115520 or WAK_RS0118255 or WP_000737352.1 or WAK_RS0109595 or WP_000855625.1 or WAK_RS1000000127250 or WAK_RS0116925 or WAK_RS0100105.